D2M19 (xinsun12/ChemostatModel_ModularDenitrification_clean): Histidine metabolism
Organism: an organism or community that the file does not name
14 reactions and 12 genes.
The model file names no subsystems; reactions are grouped by the subsystem or pathway that their identifiers have in BiGG, VMH, KEGG or MetaCyc, so a group may be only a fragment of its pathway.

1. Phosphoribosylpyrophosphate synthetase, EC 2.7.6.1
   ATP + Alpha-D-Ribose 5-phosphate <=> AMP + H+ + 5-Phospho-alpha-D-ribose 1-diphosphate  (cytosol)

2. ATP phosphoribosyltransferase, EC 2.4.2.17
   ATP + 5-Phospho-alpha-D-ribose 1-diphosphate => Diphosphate + 1-(5-Phosphoribosyl)-ATP  (cytosol)
   Genes: SEED_fig_6666666_289150_peg_2860

3. Phosphoribosyl-ATP pyrophosphatase, EC 3.6.1.31
   H2O + 1-(5-Phosphoribosyl)-ATP => H+ + Diphosphate + 1-(5-Phosphoribosyl)-AMP  (cytosol)
   Genes: SEED_fig_6666666_289150_peg_1079

4. Phosphoribosyl-AMP cyclohydrolase, EC 3.5.4.19
   H2O + 1-(5-Phosphoribosyl)-AMP => 1-(5-Phosphoribosyl)-5-[(5-phosphoribosylamino)methylideneamino]imidazole-4-carboxamide  (cytosol)
   Genes: SEED_fig_6666666_289150_peg_1080 or SEED_fig_6666666_289150_peg_2601

5. 1-(5-phosphoribosyl)-5-[(5-phosphoribosylamino)methylideneamino)imidazole-4-carboxamide isomerase, EC 5.3.1.16
   1-(5-Phosphoribosyl)-5-[(5-phosphoribosylamino)methylideneamino]imidazole-4-carboxamide <=> 5-[(5-phospho-1-deoxyribulos-1-ylamino)methylideneamino]-1-(5-phosphoribosyl)imidazole-4-carboxamide  (cytosol)
   Genes: SEED_fig_6666666_289150_peg_3168

6. Imidazole-glycerol-3-phosphate synthase, EC 4.1.3.-
   L-Glutamine + 5-[(5-phospho-1-deoxyribulos-1-ylamino)methylideneamino]-1-(5-phosphoribosyl)imidazole-4-carboxamide => 5-Amino-1-(5-Phospho-D-ribosyl)imidazole-4-carboxamide + D-erythro-1-(Imidazol-4-yl)glycerol 3-phosphate + L-Glutamate + H+  (cytosol)
   Genes: SEED_fig_6666666_289150_peg_3167 and SEED_fig_6666666_289150_peg_3169

7. Imidazoleglycerol-phosphate dehydratase, EC 4.2.1.19
   D-erythro-1-(Imidazol-4-yl)glycerol 3-phosphate => H2O + 3-(Imidazol-4-yl)-2-oxopropyl phosphate  (cytosol)
   Genes: SEED_fig_6666666_289150_peg_3170

8. Histidinol-phosphate transaminase, EC 2.6.1.9
   L-Glutamate + 3-(Imidazol-4-yl)-2-oxopropyl phosphate => 2-Oxoglutarate + L-Histidinol phosphate  (cytosol)
   Genes: SEED_fig_6666666_289150_peg_2858

9. Histidinol-phosphatase, EC 3.1.3.15
   H2O + L-Histidinol phosphate => L-Histidinol + Phosphate  (cytosol)
   Genes: SEED_fig_6666666_289150_peg_535

10. Histidinol dehydrogenase, EC 1.1.1.23
   H2O + L-Histidinol + 2 Nicotinamide adenine dinucleotide => 3 H+ + L-Histidine + 2 Nicotinamide adenine dinucleotide - reduced  (cytosol)
   Genes: SEED_fig_6666666_289150_peg_2859

11. Histidase r, EC 4.3.1.3
   L-Histidine => Ammonium + Urocanate  (cytosol)

12. Urocanase, EC 4.2.1.49
   H2O + Urocanate => 4-Imidazolone-5-propanoate  (cytosol)

13. Imidazolonepropionase, EC 3.5.2.7
   H2O + 4-Imidazolone-5-propanoate => H+ + N-Formimidoyl-L-glutamate  (cytosol)

14. Formimidoylglutamase, EC 3.5.3.8
   H+ + H2O + N-Formimidoyl-L-glutamate => L-Glutamate + Formamide  (cytosol)
   Genes: SEED_fig_6666666_289150_peg_1976

Genes: SEED_fig_6666666_289150_peg_2860, SEED_fig_6666666_289150_peg_1976, SEED_fig_6666666_289150_peg_2859, SEED_fig_6666666_289150_peg_535, SEED_fig_6666666_289150_peg_2858, SEED_fig_6666666_289150_peg_3167, SEED_fig_6666666_289150_peg_3169, SEED_fig_6666666_289150_peg_3170, SEED_fig_6666666_289150_peg_1080, SEED_fig_6666666_289150_peg_2601, SEED_fig_6666666_289150_peg_1079, SEED_fig_6666666_289150_peg_3168